One subsystem of E. coli iJR904 (bioasp/meneco-pp), a genome-scale metabolic model of an organism or community that the file does not name: 126 reactions.
The model file names no subsystems; reactions are grouped by the subsystem or pathway that their identifiers have in BiGG, VMH, KEGG or MetaCyc, so a group may be only a fragment of its pathway.

Boundary reactions, cytosol, leaves the system: S-Adenosyl-4-methylthio-2-oxobutanoate.

Boundary reactions, extraorganism, both ways: 1,5-Diaminopentane; 2-Dehydro-3-deoxy-D-gluconate; 4-Aminobutanoate; Acetate; Acetoacetate; Acetaldehyde; N-Acetyl-D-galactosamine; N-Acetyl-D-glucosamine; N-Acetyl-D-mannosamine; N-Acetylneuraminate; Adenine; Adenosylcobalamin; 2-Oxoglutarate; D-Alanyl-D-alanine; Allantoin; Arbutin C12H16O7; Arsenite; Biotin; Butyrate (n-C4:0); Butanesulfonate; Calcium; Cobinamide; Cob(I)alamin; Cadmium; Cys Gly C5H10N2O3S; Choline C5H14NO; N,N'-diacetylchitobiose; Citrate; Chloride; CMP C9H12N3O8P; Co2+; L-Carnitine; Cytosine; Copper; Cyanate; Cytidine; Deoxycytidine; Dodecanoate (n-C12:0); Deoxyguanosine; Deoxyinosine; Dimethyl sulfide; Dimethyl sulfoxide; Dopamine; DTMP C10H13N2O8P; Deoxyuridine; Ethanolamine; Ethanesulfonate; Ethanol; Formaldehyde; Fe2+; Ferrichrome; Formate; D-Fructose; D-Fructuronate; Fumarate; D-Glucose 6-phosphate; Galactitol; D-Galacturonate; Gamma-butyrobetaine; D-Glucarate; Glycerol; Glycolate C2H3O3; Guanosine; Reduced glutathione; GTP C10H12N5O14P3; Guanine; H+; Hydrogen; H2O; Hydrogen peroxide; Hydrogen sulfide; Hexadecanoate (n-C16:0); Mercury charged 2 Hg; Indole; Inosine; Isethionic acid; Lactose C12H22O11; Maltohexaose; D-Mannose; Melibiose C12H22O11; Methanol; Magnesium; Manganese; D-Mannitol; Molybdate; Methanesulfonate; Nitrous oxide; Sodium; Ammonium; NMN C11H14N2O8P; Nitric oxide; Nitrite; Nitrate; O2; Octadecanoate (n-C18:0); Ornithine; Orotate C5H3N2O4; Phenethylamine; Protoheme C34H30FeN4O4; Phosphate; Phosphonate; Putrescine; Pyridoxamine; Pyridoxal; Pyridoxine; Pyruvate; Shikimate; Sulfite; Sulfate; Spermidine; Sucrose C12H22O11; Sulfoacetate; Taurine C2H7NO3S; Thiamin; Thymine C5H6N2O2; Thymidine C10H14N2O5; Trimethylamine; Trehalose; Thiosulfate; Tetradecanoate (n-C14:0); Tyramine; Uracil; Uridine; Xanthosine; Zinc.

Subsystem: Exchange/demand reaction